One subsystem of 1287303.0 (lanl/friendlyNets), a genome-scale metabolic model of Mesorhizobium sp. LSHC432A00: 13 reactions and 12 genes.
The model file names no subsystems; reactions are grouped by the subsystem or pathway that their identifiers have in BiGG, VMH, KEGG or MetaCyc, so a group may be only a fragment of its pathway.

- H2O + MurNAc 6-phosphate ⇌ H+ + D-Lactate + N-Acetyl-D-glucosamine 6-phosphate in the cytosol. N-acetylmuramate 6-phosphate hydro-lyase (N-acetyl-D-glucosamine 6-phosphate forming) (EC 4.2.1.126), encoded by ESX37225.1.
- N-Acetyl-D-glucosamine 6-phosphate + H2O ⇌ Acetate + D-Glucosamine phosphate in the cytosol. N-Acetyl-D-glucosamine-6-phosphate amidohydrolase (EC 3.5.1.25), encoded by ESX37221.1.
- H2O + D-Glucosamine phosphate → NH3 + D-fructose-6-phosphate in the cytosol. D-glucosamine-6-phosphate aminohydrolase (ketol isomerizing) (EC 3.5.99.6), encoded by ESX37222.1.
- D-Glucosamine1-phosphate ⇌ D-Glucosamine phosphate in the cytosol. D-Glucosamine 1-phosphate 1,6-phosphomutase (EC 5.4.2.10), encoded by ESX34479.1 or ESX36163.1.
- NADP + UDP-MurNAc ⇌ UDP-N-acetylglucosamine enolpyruvate + NADPH + H+ in the cytosol. UDP-N-acetylmuramate:NADP+ oxidoreductase (EC 1.1.1.158, 1.3.1.98), encoded by ESX38572.1.
- Chitobiose + H2O → 2 N-Acetyl-D-glucosamine in the cytosol. chitobiose N-acetylglucosaminohydrolase (EC 3.2.1.52), encoded by ESX35222.1.
- D-Glucosamine1-phosphate + Acetyl-CoA → N-Acetyl-D-glucosamine1-phosphate + CoA + H+ in the cytosol. Acetyl-CoA:D-glucosamine-1-phosphate N-acetyltransferase (EC 2.3.1.157), encoded by ESX33014.1 and ESX33014.1.
- UTP + N-Acetyl-D-glucosamine1-phosphate → PPi + UDP-N-acetylglucosamine in the cytosol. UTP:N-acetyl-alpha-D-glucosamine-1-phosphate uridylyltransferase (EC 2.7.7.23), encoded by ESX33014.1 and ESX33014.1.
- H2O + UDP-N-acetylglucosamine → N-Acetyl-D-mannosamine + UDP in the cytosol. UDP-N-acetyl-D-glucosamine 2-epimerase (EC 3.2.1.183, 5.1.3.14), encoded by ESX39192.1.
- UDP-N-acetylglucosamine ⇌ UDP-N-acetyl-D-mannosamine in the cytosol. UDP-N-acetyl-D-glucosamine 2-epimerase (EC 5.1.3.14), encoded by ESX39192.1.
- H2O + 2 NAD + UDP-N-acetyl-D-mannosamine ⇌ UDP-N-acetyl-D-mannosaminouronate + 2 NADH + 3 H+ in the cytosol. UDP-N-acetyl-D-mannosamine:NAD+ 1-oxidoreductase (EC 1.1.1.-, 1.1.1.336), encoded by ESX39191.1.
- UDP-N-acetylglucosamine + Phosphoenolpyruvate → Phosphate + UDP-N-acetylglucosamine enolpyruvate in the cytosol. Phosphoenolpyruvate:UDP-N-acetyl-D-glucosamine 1-carboxyvinyl-transferase (EC 2.5.1.7), encoded by ESX37549.1.
- H2O + 2 NAD + UDP-N-acetylglucosamine ⇌ UDP-N-acetyl-D-glucosaminouronate + 2 NADH + 3 H+ in the cytosol. UDP-N-acetyl-D-glucosamine:NAD+ 6-oxidoreductase (EC 1.1.1.136), encoded by ESX34900.1.

Genes: ESX39192.1, ESX37221.1, ESX37225.1, ESX39191.1, ESX37222.1, ESX38572.1, ESX37549.1, ESX35222.1, ESX34900.1, ESX33014.1, ESX34479.1, ESX36163.1

Subsystem: Amino sugar and nucleotide sugar metabolism